A KEGG organism pathway
Organism: Xanthomonas oryzae pv. oryzae MAFF 311018 (Prokaryotes > Bacteria > other Gammaproteobacteria > Xanthomonas)
The steps and any description are KEGG's general ones. This genome's genes are matched to them by orthology.

Reaction sequence 1:
Step 1: L-Aspartate => 4-Phospho-L-aspartate. ATP + L-Aspartate <=> ADP + 4-Phospho-L-aspartate (R00480, EC 2.7.2.4). Catalysed by bifunctional aspartokinase / homoserine dehydrogenase 1: XOO2107; bifunctional diaminopimelate decarboxylase / aspartate kinase: XOO1317.
Step 2: 4-Phospho-L-aspartate => L-Aspartate 4-semialdehyde. L-Aspartate 4-semialdehyde + Orthophosphate + NADP+ <=> 4-Phospho-L-aspartate + NADPH + H+ (R02291, EC 1.2.1.11). Catalysed by aspartate-semialdehyde dehydrogenase: XOO3087.
Step 3: L-Aspartate 4-semialdehyde <=> L-Homoserine. L-Homoserine + NAD+ <=> L-Aspartate 4-semialdehyde + NADH + H+ (R01773, EC 1.1.1.3). Catalysed by homoserine dehydrogenase: XOO1718; bifunctional aspartokinase / homoserine dehydrogenase 1: XOO2107. Alternatively: L-Homoserine + NADP+ <=> L-Aspartate 4-semialdehyde + NADPH + H+ (R01775, EC 1.1.1.3). Catalysed by homoserine dehydrogenase: XOO1718; bifunctional aspartokinase / homoserine dehydrogenase 1: XOO2107.
Step 4: L-Homoserine => O-Phospho-L-homoserine. ATP + L-Homoserine <=> ADP + O-Phospho-L-homoserine (R01771, EC 2.7.1.39). Catalysed by homoserine kinase: XOO2108.
Step 5: O-Phospho-L-homoserine => L-Threonine. O-Phospho-L-homoserine + H2O <=> L-Threonine + Orthophosphate (R01466, EC 4.2.3.1). Catalysed by threonine synthase: XOO2111.

Reaction sequence 2:
Step 1: Glycine + Lipoylprotein <=> [Protein]-S8-aminomethyldihydrolipoyllysine + CO2 (R03425, EC 1.4.4.2). Catalysed by glycine cleavage system P protein (glycine dehydrogenase): XOO3351.
Step 2: [Protein]-S8-aminomethyldihydrolipoyllysine + Tetrahydrofolate <=> Dihydrolipoylprotein + 5,10-Methylenetetrahydrofolate + Ammonia (R04125, EC 2.1.2.10). Catalysed by glycine cleavage system T protein (aminomethyltransferase): XOO1697.
Step 3: Dihydrolipoylprotein => Lipoylprotein. Dihydrolipoylprotein + NAD+ <=> Lipoylprotein + NADH + H+ (R03815, EC 1.8.1.4). Catalysed by dihydrolipoyl dehydrogenase: XOO0658, XOO1923.
Step 4: From the substrate of step 2: Glycine + Tetrahydrofolate => Ammonia + 5,10-Methylenetetrahydrofolate. Glycine + Tetrahydrofolate + NAD+ <=> 5,10-Methylenetetrahydrofolate + Ammonia + CO2 + NADH + H+ (R01221, EC 1.4.1.27). Catalysed by glycine cleavage system P protein (glycine dehydrogenase): XOO3351; dihydrolipoyl dehydrogenase: XOO0658, XOO1923; glycine cleavage system T protein (aminomethyltransferase): XOO1697; glycine cleavage system H protein: XOO1698.

Reaction sequence 3:
Step 1: L-Serine + L-Homocysteine => L-Cystathionine. L-Serine + L-Homocysteine <=> L-Cystathionine + H2O (R01290, EC 4.2.1.22). Catalysed by cystathionine beta-synthase: XOO0707.
Step 2: L-Cystathionine <=> L-Cysteine. L-Cystathionine + H2O <=> L-Cysteine + Ammonia + 2-Oxobutanoate (R01001, EC 4.4.1.1). Catalysed by cystathionine gamma-lyase: XOO0708.

Reaction sequence 4 (genes listed for only part of it):
Step 1: 3-Phospho-D-glycerate <=> 3-Phosphonooxypyruvate. 3-Phospho-D-glycerate + NAD+ <=> 3-Phosphonooxypyruvate + NADH + H+ (R01513, EC 1.1.1.95). Catalysed by D-3-phosphoglycerate dehydrogenase / 2-oxoglutarate reductase: XOO2012, XOO4321.
Step 2: 3-Phosphonooxypyruvate <=> O-Phospho-L-serine. O-Phospho-L-serine + 2-Oxoglutarate <=> 3-Phosphonooxypyruvate + L-Glutamate (R04173, EC 2.6.1.52). Catalysed by phosphoserine aminotransferase: XOO2268.
Step 3: O-Phospho-L-serine => L-Serine. Reaction R00582. No gene is listed for this step.

Further reactions:
* Glycine <=> L-Serine. 5,10-Methylenetetrahydrofolate + Glycine + H2O <=> Tetrahydrofolate + L-Serine (R00945, EC 2.1.2.1). Catalysed by glycine hydroxymethyltransferase: XOO3639.
* L-Serine => Pyruvate. L-Serine <=> Pyruvate + Ammonia (R00220, EC 4.3.1.17, 4.3.1.19). Catalysed by L-serine dehydratase: XOO1719; threonine dehydratase: XOO0209, XOO0862.
* L-Threonine <=> Glycine. L-Threonine <=> Glycine + Acetaldehyde (R00751, EC 4.1.2.48). Catalysed by threonine aldolase: XOO3823.
* Glycine <=> L-2-Amino-3-oxobutanoic acid. Acetyl-CoA + Glycine <=> CoA + L-2-Amino-3-oxobutanoic acid (R00371, EC 2.3.1.29). Catalysed by glycine C-acetyltransferase: XOO3486.
* Aminoacetone => Methylglyoxal. Aminoacetone + H2O + Oxygen <=> Methylglyoxal + Ammonia + Hydrogen peroxide (R02529, EC 1.4.3.4). Catalysed by monoamine oxidase: XOO1119.
* Glycine <=> L-Allothreonine. L-Allothreonine <=> Glycine + Acetaldehyde (R06171, EC 4.1.2.48). Catalysed by threonine aldolase: XOO3823.
* L-Threonine => 2-Oxobutanoate. L-Threonine <=> 2-Oxobutanoate + Ammonia (R00996, EC 4.3.1.19). Catalysed by threonine dehydratase: XOO0209, XOO0862.
* L-Threonine => L-2-Amino-3-oxobutanoic acid. L-Threonine + NAD+ <=> L-2-Amino-3-oxobutanoic acid + NADH + H+ (R01465, EC 1.1.1.103). Catalysed by threonine 3-dehydrogenase: XOO3480.
* L-Serine => L-Cysteine. L-Serine + Hydrogen sulfide <=> L-Cysteine + H2O (R00891, EC 4.2.1.22). Catalysed by cystathionine beta-synthase: XOO0707.
* L-Serine => Phosphatidylserine. CDP-diacylglycerol + L-Serine <=> CMP + Phosphatidylserine (R01800, EC 2.7.8.8). Catalysed by CDP-diacylglycerol---serine O-phosphatidyltransferase: XOO2084, XOO0739.
* L-Serine => L-Tryptophan. L-Serine + Indoleglycerol phosphate <=> L-Tryptophan + D-Glyceraldehyde 3-phosphate + H2O (R02722, EC 4.2.1.20). Catalysed by tryptophan synthase alpha chain: XOO3079; tryptophan synthase beta chain: XOO3080.
* D-Glycerate <=> Hydroxypyruvate. D-Glycerate + NAD+ <=> Hydroxypyruvate + NADH + H+ (R01388, EC 1.1.1.81). Catalysed by glyoxylate/hydroxypyruvate/2-ketogluconate reductase: XOO3088.
* D-Glycerate <=> Hydroxypyruvate. D-Glycerate + NADP+ <=> Hydroxypyruvate + NADPH + H+ (R01392, EC 1.1.1.79, 1.1.1.81). Catalysed by glyoxylate/hydroxypyruvate/2-ketogluconate reductase: XOO3088.
* D-Glycerate => 2-Phospho-D-glycerate. D-Glycerate + ATP <=> 2-Phospho-D-glycerate + ADP (R08572, EC 2.7.1.165). Catalysed by glycerate 2-kinase: XOO4357.
* 2-Phospho-D-glycerate <=> 3-Phospho-D-glycerate (R01518, EC 5.4.2.11). Catalysed by 2,3-bisphosphoglycerate-dependent phosphoglycerate mutase: XOO1362.

Name of this pathway: Glycine, serine and threonine metabolism - Xanthomonas oryzae pv. oryzae MAFF 311018
KEGG pathway xom00260
Class: Metabolism > Amino acid metabolism

Modules complete in this genome:
* Cysteine biosynthesis, homocysteine + serine => cysteine (M00338)
* Threonine biosynthesis, aspartate => homoserine => threonine (M00018)
* Glycine cleavage system (M00621)
